One subsystem of EMBL GEMs Anaerofustis stercorihominis DSM 17244, a genome-scale metabolic model of Anaerofustis stercorihominis DSM 17244: 89 reactions and 28 genes.
The model file names no subsystems; reactions are grouped by the subsystem or pathway that their identifiers have in BiGG, VMH, KEGG or MetaCyc, so a group may be only a fragment of its pathway.

1. 3-oxoacyl-[acyl-carrier-protein] reductase (n-C4:0), EC 1.1.1.100
   Acetoacetyl-ACP + H+ + NADPH ⇌ (3R)-3-Hydroxyacyl-[acyl-carrier protein] + NADP+  (cytosol)
   Genes: ANASTE_RS01575 or ANASTE_RS05490 or WP_007050864.1

2. 3-hydroxyacyl-[acyl-carrier-protein] dehydratase (n-C4:0), EC 4.2.1.58
   (3R)-3-Hydroxyacyl-[acyl-carrier protein] → But-2-enoyl-[acyl-carrier protein] + H2O  (cytosol)
   Genes: WP_007050866.1

3. Enoyl-[acyl-carrier-protein] reductase (NADH) (n-C4:0), EC 2.3.1.-
   But-2-enoyl-[acyl-carrier protein] + H+ + NADH → Butyryl-ACP (n-C4:0ACP) + NAD+  (cytosol)
   Genes: WP_039945824.1

4. 3-oxoacyl-[acyl-carrier-protein] synthase (n-C6:0), EC 2.3.1.86
   Butyryl-ACP (n-C4:0ACP) + H+ + Malonyl-[acyl-carrier protein] → 3-Oxohexanoyl-[acyl-carrier protein] + Acyl carrier protein + CO2  (cytosol)
   Genes: ANASTE_RS09795 or fabF

5. 3-oxoacyl-[acyl-carrier-protein] reductase (n-C6:0), EC 2.3.1.86
   3-Oxohexanoyl-[acyl-carrier protein] + H+ + NADPH ⇌ (R)-3-Hydroxyhexanoyl-[acyl-carrier protein] + NADP+  (cytosol)
   Genes: ANASTE_RS01575 or ANASTE_RS05490 or WP_007050864.1

6. 3-hydroxyacyl-[acyl-carrier-protein] dehydratase (n-C6:0), EC 4.2.1.59
   (R)-3-Hydroxyhexanoyl-[acyl-carrier protein] → H2O + Trans-Hex-2-enoyl-[acyl-carrier protein]  (cytosol)
   Genes: WP_007050866.1

7. Enoyl-[acyl-carrier-protein] reductase (NADH) (n-C6:0), EC 2.3.1.-
   H+ + NADH + Trans-Hex-2-enoyl-[acyl-carrier protein] → Hexanoyl-ACP (n-C6:0ACP) + NAD+  (cytosol)
   Genes: WP_039945824.1

8. 3-oxoacyl-[acyl-carrier-protein] synthase (n-C8:0), EC 2.3.1.86
   H+ + Hexanoyl-ACP (n-C6:0ACP) + Malonyl-[acyl-carrier protein] → 3-Oxooctanoyl-[acyl-carrier protein] + Acyl carrier protein + CO2  (cytosol)
   Genes: ANASTE_RS09795 or fabF

9. 3-oxoacyl-[acyl-carrier-protein] reductase (n-C8:0), EC 2.3.1.86
   3-Oxooctanoyl-[acyl-carrier protein] + H+ + NADPH ⇌ (R)-3-Hydroxyoctanoyl-[acyl-carrier protein] + NADP+  (cytosol)
   Genes: ANASTE_RS01575 or ANASTE_RS05490 or WP_007050864.1

10. 3-hydroxyacyl-[acyl-carrier-protein] dehydratase (n-C8:0), EC 4.2.1.59
   (R)-3-Hydroxyoctanoyl-[acyl-carrier protein] → H2O + Trans-Oct-2-enoyl-[acyl-carrier protein]  (cytosol)
   Genes: WP_007050866.1

11. Enoyl-[acyl-carrier-protein] reductase (NADH) (n-C8:0), EC 2.3.1.-
   H+ + NADH + Trans-Oct-2-enoyl-[acyl-carrier protein] → NAD+ + Octanoyl-ACP (n-C8:0ACP)  (cytosol)
   Genes: WP_039945824.1

12. 3-oxoacyl-[acyl-carrier-protein] synthase (n-C10:0), EC 2.3.1.86
   H+ + Malonyl-[acyl-carrier protein] + Octanoyl-ACP (n-C8:0ACP) → 3-Oxodecanoyl-[acyl-carrier protein] + Acyl carrier protein + CO2  (cytosol)
   Genes: ANASTE_RS09795 or fabF

13. 3-oxoacyl-[acyl-carrier-protein] reductase (n-C10:0), EC 2.3.1.86
   3-Oxodecanoyl-[acyl-carrier protein] + H+ + NADPH ⇌ (R)-3-Hydroxydecanoyl-[acyl-carrier protein] + NADP+  (cytosol)
   Genes: ANASTE_RS01575 or ANASTE_RS05490 or WP_007050864.1

14. 3-hydroxyacyl-[acyl-carrier-protein] dehydratase (n-C10:0), EC 4.2.1.59
   (R)-3-Hydroxydecanoyl-[acyl-carrier protein] → H2O + Trans-Dec-2-enoyl-[acyl-carrier protein]  (cytosol)
   Genes: WP_007050866.1

15. Enoyl-[acyl-carrier-protein] reductase (NADH) (n-C10:0), EC 2.3.1.-
   H+ + NADH + Trans-Dec-2-enoyl-[acyl-carrier protein] → Decanoyl-ACP (n-C10:0ACP) + NAD+  (cytosol)
   Genes: WP_039945824.1

16. 3-oxoacyl-[acyl-carrier-protein] synthase (n-C12:0), EC 2.3.1.86
   Decanoyl-ACP (n-C10:0ACP) + H+ + Malonyl-[acyl-carrier protein] → 3-Oxododecanoyl-[acyl-carrier protein] + Acyl carrier protein + CO2  (cytosol)
   Genes: ANASTE_RS09795 or fabF

17. 3-oxoacyl-[acyl-carrier-protein] reductase (n-C12:0), EC 2.3.1.86
   3-Oxododecanoyl-[acyl-carrier protein] + H+ + NADPH ⇌ (R)-3-Hydroxydodecanoyl-[acyl-carrier protein] + NADP+  (cytosol)
   Genes: ANASTE_RS01575 or ANASTE_RS05490 or WP_007050864.1

18. 3-hydroxyacyl-[acyl-carrier-protein] dehydratase (n-C12:0), EC 4.2.1.59
   (R)-3-Hydroxydodecanoyl-[acyl-carrier protein] → H2O + Trans-Dodec-2-enoyl-[acyl-carrier protein]  (cytosol)
   Genes: WP_007050866.1

19. Enoyl-[acyl-carrier-protein] reductase (NADH) (n-C12:0), EC 2.3.1.-
   H+ + NADH + Trans-Dodec-2-enoyl-[acyl-carrier protein] → Dodecanoyl-ACP (n-C12:0ACP) + NAD+  (cytosol)
   Genes: WP_039945824.1

20. 3-oxoacyl-[acyl-carrier-protein] synthase (n-C14:0), EC 2.3.1.86
   Dodecanoyl-ACP (n-C12:0ACP) + H+ + Malonyl-[acyl-carrier protein] → 3-Oxotetradecanoyl-[acyl-carrier protein] + Acyl carrier protein + CO2  (cytosol)
   Genes: ANASTE_RS09795 or fabF

21. 3-oxoacyl-[acyl-carrier-protein] reductase (n-C14:0), EC 2.3.1.86
   3-Oxotetradecanoyl-[acyl-carrier protein] + H+ + NADPH ⇌ (R)-3-Hydroxytetradecanoyl-[acyl-carrier protein] + NADP+  (cytosol)
   Genes: ANASTE_RS01575 or ANASTE_RS05490 or WP_007050864.1

22. 3-hydroxyacyl-[acyl-carrier-protein] dehydratase (n-C14:0), EC 4.2.1.59
   (R)-3-Hydroxytetradecanoyl-[acyl-carrier protein] → H2O + Trans-Tetradec-2-enoyl-[acyl-carrier protein]  (cytosol)
   Genes: WP_007050866.1

23. Enoyl-[acyl-carrier-protein] reductase (NADH) (n-C14:0), EC 2.3.1.-
   H+ + NADH + Trans-Tetradec-2-enoyl-[acyl-carrier protein] → Myristoyl-ACP (n-C14:0ACP) + NAD+  (cytosol)
   Genes: WP_039945824.1

24. 3-oxoacyl-[acyl-carrier-protein] synthase (n-C16:0), EC 2.3.1.86
   H+ + Malonyl-[acyl-carrier protein] + Myristoyl-ACP (n-C14:0ACP) → 3-Oxohexadecanoyl-[acyl-carrier protein] + Acyl carrier protein + CO2  (cytosol)
   Genes: ANASTE_RS09795 or fabF

25. 3-oxoacyl-[acyl-carrier-protein] reductase (n-C16:0), EC 2.3.1.86
   3-Oxohexadecanoyl-[acyl-carrier protein] + H+ + NADPH ⇌ R-3-hydroxypalmitoyl-[acyl-carrier protein] + NADP+  (cytosol)
   Genes: ANASTE_RS01575 or ANASTE_RS05490 or WP_007050864.1

26. 3-hydroxyacyl-[acyl-carrier-protein] dehydratase (n-C16:0), EC 4.2.1.59
   R-3-hydroxypalmitoyl-[acyl-carrier protein] → H2O + Trans-Hexadec-2-enoyl-[acyl-carrier protein]  (cytosol)
   Genes: WP_007050866.1

27. Enoyl-[acyl-carrier-protein] reductase (NADH) (n-C16:0), EC 1.3.1.9
   H+ + NADH + Trans-Hexadec-2-enoyl-[acyl-carrier protein] → NAD+ + Palmitoyl-ACP (n-C16:0ACP)  (cytosol)
   Genes: WP_039945824.1

28. 3-oxoacyl-[acyl-carrier-protein] synthase (n-C18:0), EC 2.3.1.41
   H+ + Malonyl-[acyl-carrier protein] + Palmitoyl-ACP (n-C16:0ACP) → 3-Oxooctadecanoyl-[acyl-carrier protein] + Acyl carrier protein + CO2  (cytosol)
   Genes: ANASTE_RS09795 or fabF

29. 3-oxoacyl-[acyl-carrier-protein] reductase (n-C18:0), EC 1.1.1.100
   3-Oxooctadecanoyl-[acyl-carrier protein] + H+ + NADPH ⇌ (R)-3-Hydroxyoctadecanoyl-[acyl-carrier protein] + NADP+  (cytosol)
   Genes: ANASTE_RS01575 or ANASTE_RS05490 or WP_007050864.1

30. 3-hydroxyacyl-[acyl-carrier-protein] dehydratase (n-C18:0), EC 4.2.1.61
   (R)-3-Hydroxyoctadecanoyl-[acyl-carrier protein] → H2O + Trans-octadec-2-enoyl-[acyl-carrier protein]  (cytosol)
   Genes: WP_007050866.1

31. Enoyl-[acyl-carrier-protein] reductase (NADH) (n-C18:0), EC 1.3.1.9
   H+ + NADH + Trans-octadec-2-enoyl-[acyl-carrier protein] → NAD+ + Octadecanoyl-ACP (n-C18:0ACP)  (cytosol)
   Genes: WP_039945824.1

32. Acyl-[acyl-carrier-protein] synthetase (n-C14:0), EC 6.2.1.20
   Acyl carrier protein + ATP + Tetradecanoate (n-C14:0) → AMP + Myristoyl-ACP (n-C14:0ACP) + Diphosphate  (cytosol)

33. Acyl-[acyl-carrier-protein] synthetase  (n-C14:1), EC 6.2.1.20
   Acyl carrier protein + ATP + Tetradecenoate (n-C14:1) → AMP + Diphosphate + Cis-tetradec-7-enoyl-[acyl-carrier protein] (n-C14:1)  (cytosol)

34. 3-oxoacyl-[acyl-carrier-protein] synthase (n-C16:1), EC 2.3.1.41
   H+ + Malonyl-[acyl-carrier protein] + Cis-tetradec-7-enoyl-[acyl-carrier protein] (n-C14:1) → 3-oxo-cis-palm-9-eoyl-[acyl-carrier protein] + Acyl carrier protein + CO2  (cytosol)
   Genes: ANASTE_RS09795 or fabF

35. 3-oxoacyl-[acyl-carrier-protein] reductase (n-C16:1), EC 1.1.1.100
   3-oxo-cis-palm-9-eoyl-[acyl-carrier protein] + H+ + NADPH → (R)-3-hydroxy-cis-palm-9-eoyl-[acyl-carrier protein] + NADP+  (cytosol)
   Genes: ANASTE_RS01575 or ANASTE_RS05490 or WP_007050864.1

36. 3-hydroxyacyl-[acyl-carrier-protein] dehydratase (n-C16:1), EC 4.2.1.61
   (R)-3-hydroxy-cis-palm-9-eoyl-[acyl-carrier protein] → H2O + Trans-3-cis-9-palmitoleoyl-[acyl-carrier protein]  (cytosol)
   Genes: WP_007050866.1

37. Enoyl-[acyl-carrier-protein] reductase (NADH) (n-C16:1), EC 1.3.1.9
   H+ + NADH + Trans-3-cis-9-palmitoleoyl-[acyl-carrier protein] → Cis-hexadec-9-enoyl-[acyl-carrier protein] (n-C16:1) + NAD+  (cytosol)
   Genes: WP_039945824.1

38. 3-oxoacyl-[acyl-carrier-protein] synthase (n-C18:1), EC 2.3.1.179
   H+ + Cis-hexadec-9-enoyl-[acyl-carrier protein] (n-C16:1) + Malonyl-[acyl-carrier protein] → 3-oxo-cis-vacc-11-enoyl-[acyl-carrier protein] + Acyl carrier protein + CO2  (cytosol)
   Genes: ANASTE_RS09795 or fabF

39. 3-oxoacyl-[acyl-carrier-protein] reductase (n-C18:1), EC 1.1.1.100
   3-oxo-cis-vacc-11-enoyl-[acyl-carrier protein] + H+ + NADPH → (R)-3-hydroxy-cis-vacc-11-enoyl-[acyl-carrier protein] + NADP+  (cytosol)
   Genes: ANASTE_RS01575 or ANASTE_RS05490 or WP_007050864.1

40. 3-hydroxyacyl-[acyl-carrier-protein] dehydratase (n-C18:1), EC 4.2.1.61
   (R)-3-hydroxy-cis-vacc-11-enoyl-[acyl-carrier protein] → H2O + Trans-3-cis-11-vacceoyl-[acyl-carrier protein]  (cytosol)
   Genes: WP_007050866.1

41. Enoyl-[acyl-carrier-protein] reductase (NADH) (n-C18:1), EC 1.3.1.9
   H+ + NADH + Trans-3-cis-11-vacceoyl-[acyl-carrier protein] → NAD+ + Cis-octadec-11-enoyl-[acyl-carrier protein] (n-C18:1)  (cytosol)
   Genes: WP_039945824.1

42. Acyl-[acyl-carrier-protein] synthetase  (n-C16:0), EC 6.2.1.20
   Acyl carrier protein + ATP + Hexadecanoate (n-C16:0) → AMP + Palmitoyl-ACP (n-C16:0ACP) + Diphosphate  (cytosol)

43. Acyl-[acyl-carrier-protein] synthetase  (n-C16:1)
   Acyl carrier protein + ATP + Hexadecenoate (n-C16:1) → AMP + Cis-hexadec-9-enoyl-[acyl-carrier protein] (n-C16:1) + Diphosphate  (cytosol)

44. Acyl-[acyl-carrier-protein] synthetase  (n-C18:1)
   Acyl carrier protein + ATP + Octadecenoate (n-C18:1) → AMP + Cis-octadec-11-enoyl-[acyl-carrier protein] (n-C18:1) + Diphosphate  (cytosol)

45. Acyl-[acyl-carrier-protein] synthetase  (n-C18:0), EC 6.2.1.20
   Acyl carrier protein + ATP + Octadecanoate (n-C18:0) → AMP + Octadecanoyl-ACP (n-C18:0ACP) + Diphosphate  (cytosol)

46. Acyl-[acyl-carrier-protein] synthetase  (n-C12:0), EC 6.2.1.
   Acyl carrier protein + ATP + Dodecanoate (n-C12:0) → AMP + Dodecanoyl-ACP (n-C12:0ACP) + Diphosphate  (cytosol)

47. Acyl-[acyl-carrier-protein] synthetase  (n-C10:0), EC 6.2.1.20
   Acyl carrier protein + ATP + Decanoate (n-C10:0) → AMP + Decanoyl-ACP (n-C10:0ACP) + Diphosphate  (cytosol)

48. Trans-2-decenoyl-ACP isomerase
   Trans-Dec-2-enoyl-[acyl-carrier protein] ⇌ Cis-dec-3-enoyl-[acyl-carrier protein] (n-C10:1)  (cytosol)

49. 3-oxoacyl-[acyl-carrier-protein] synthase (n-C12:1), EC 2.3.1.41
   Cis-dec-3-enoyl-[acyl-carrier protein] (n-C10:1) + H+ + Malonyl-[acyl-carrier protein] → 3-oxo-cis-dodec-5-enoyl-[acyl-carrier protein] + Acyl carrier protein + CO2  (cytosol)
   Genes: ANASTE_RS09795 or fabF

50. 3-oxoacyl-[acyl-carrier-protein] reductase (n-C12:1), EC 1.1.1.100
   3-oxo-cis-dodec-5-enoyl-[acyl-carrier protein] + H+ + NADPH → (R)-3-hydroxy-cis-dodec-5-enoyl-[acyl-carrier protein] + NADP+  (cytosol)
   Genes: ANASTE_RS01575 or ANASTE_RS05490 or WP_007050864.1

51. 3-hydroxyacyl-[acyl-carrier-protein] dehydratase (n-C12:1), EC 4.2.1.61
   (R)-3-hydroxy-cis-dodec-5-enoyl-[acyl-carrier protein] → H2O + Trans-3-cis-5-dodecenoyl-[acyl-carrier protein]  (cytosol)
   Genes: WP_007050866.1

52. Enoyl-[acyl-carrier-protein] reductase (NADH) (n-C12:1), EC 1.3.1.9
   H+ + NADH + Trans-3-cis-5-dodecenoyl-[acyl-carrier protein] → Cis-dodec-5-enoyl-[acyl-carrier protein] (n-C12:1) + NAD+  (cytosol)
   Genes: WP_039945824.1

53. 3-oxoacyl-[acyl-carrier-protein] synthase (n-C14:1), EC 2.3.1.41
   Cis-dodec-5-enoyl-[acyl-carrier protein] (n-C12:1) + H+ + Malonyl-[acyl-carrier protein] → 3-oxo-cis-myristol-7-eoyl-[acyl-carrier protein] + Acyl carrier protein + CO2  (cytosol)
   Genes: ANASTE_RS09795 or fabF

54. 3-oxoacyl-[acyl-carrier-protein] reductase (n-C14:1), EC 1.1.1.100
   3-oxo-cis-myristol-7-eoyl-[acyl-carrier protein] + H+ + NADPH → (R)-3-hydroxy-cis-myristol-7-eoyl-[acyl-carrier protein] + NADP+  (cytosol)
   Genes: ANASTE_RS01575 or ANASTE_RS05490 or WP_007050864.1

55. 3-hydroxyacyl-[acyl-carrier-protein] dehydratase (n-C14:1), EC 4.2.1.61
   (R)-3-hydroxy-cis-myristol-7-eoyl-[acyl-carrier protein] → H2O + Trans-3-cis-7-myristoleoyl-[acyl-carrier protein]  (cytosol)
   Genes: WP_007050866.1

56. Enoyl-[acyl-carrier-protein] reductase (NADH) (n-C14:1), EC 1.3.1.9
   H+ + NADH + Trans-3-cis-7-myristoleoyl-[acyl-carrier protein] → NAD+ + Cis-tetradec-7-enoyl-[acyl-carrier protein] (n-C14:1)  (cytosol)
   Genes: WP_039945824.1

57. D-alanine-D-alanine ligase (reversible), EC 6.3.2.4
   2 D-Alanine + ATP ⇌ ADP + D-Alanyl-D-alanine + H+ + Phosphate  (cytosol)
   Genes: ANASTE_RS04845 or WP_007050032.1

58. UDP-N-acetylmuramoyl-L-alanyl-D-glutamyl-meso-2,6-diaminopimeloyl-D-alanyl-D-alanine synthetase, EC 6.3.2.10
   D-Alanyl-D-alanine + ATP + UDP-N-acetylmuramoyl-L-alanyl-D-gamma-glutamyl-meso-2,6-diaminopimelate → ADP + H+ + Phosphate + UDP-N-acetylmuramoyl-L-alanyl-D-glutamyl-meso-2,6-diaminopimeloyl-D-alanyl-D-alanine  (cytosol)
   Genes: ANASTE_RS03110

59. Phospho-N-acetylmuramoyl-pentapeptide-transferase (meso-2,6-diaminopimelate), EC 2.7.8.13
   Undecaprenyl phosphate + UDP-N-acetylmuramoyl-L-alanyl-D-glutamyl-meso-2,6-diaminopimeloyl-D-alanyl-D-alanine → Undecaprenyl-diphospho-N-acetylmuramoyl-L-alanyl-D-glutamyl-meso-2,6-diaminopimeloyl-D-alanyl-D-alanine + UMP  (cytosol)
   Genes: mraY

60. UDP-N-acetylglucosamine-N-acetylmuramyl-(pentapeptide)pyrophosphoryl-undecaprenol N-acetylglucosamine transferase, EC 2.4.1.227
   UDP-N-acetyl-D-glucosamine + Undecaprenyl-diphospho-N-acetylmuramoyl-L-alanyl-D-glutamyl-meso-2,6-diaminopimeloyl-D-alanyl-D-alanine → H+ + Undecaprenyl-diphospho-N-acetylmuramoyl-(N-acetylglucosamine)-L-ala-D-glu-meso-2,6-diaminopimeloyl-D-ala-D-ala + UDP  (cytosol)
   Genes: murG or WP_007049552.1

61. Fatty-acid-CoA thioesterase (decanoate), EC 3.1.2.2
   Decanoyl-CoA (n-C10:0CoA) + H2O → CoA + Decanoate (n-C10:0) + H+  (cytosol)

62. Fatty-acid-CoA thioesterase (hexadecanoate), EC 3.1.2.22
   H2O + Palmitoyl-CoA (n-C16:0CoA) → CoA + H+ + Hexadecanoate (n-C16:0)  (cytosol)

63. Fatty-acid-CoA ligase (dodecanoate transport via vectoral Co-A coupling)
   ATP [cytosol] + CoA [cytosol] + Dodecanoate (n-C12:0) [periplasm] + H+ [periplasm] → AMP [cytosol] + Dodecanoyl-CoA (n-C12:0CoA) [cytosol] + H+ [cytosol] + Diphosphate [cytosol]

64. Fatty-acid-CoA ligase (tetradecenoate transport via vectoral Co-A coupling)
   ATP [cytosol] + CoA [cytosol] + H+ [periplasm] + Tetradecenoate (n-C14:1) [periplasm] → AMP [cytosol] + H+ [cytosol] + Diphosphate [cytosol] + Tetradecenoyl-CoA (n-C14:1CoA) [cytosol]

65. Fatty-acid-CoA ligase (hexadecenoate transport via vectoral Co-A coupling)
   ATP [cytosol] + CoA [cytosol] + H+ [periplasm] + Hexadecenoate (n-C16:1) [periplasm] → AMP [cytosol] + H+ [cytosol] + Hexadecenoyl-CoA (n-C16:1CoA) [cytosol] + Diphosphate [cytosol]

66. Fatty-acid-CoA thioesterase (hexadecenoate)
   H2O + Hexadecenoyl-CoA (n-C16:1CoA) → CoA + H+ + Hexadecenoate (n-C16:1)  (cytosol)

67. Fatty-acid-CoA ligase (octadecanoate transport via vectoral Co-A coupling)
   ATP [cytosol] + CoA [cytosol] + H+ [periplasm] + Octadecanoate (n-C18:0) [periplasm] → AMP [cytosol] + H+ [cytosol] + Diphosphate [cytosol] + Stearoyl-CoA (n-C18:0CoA) [cytosol]

68. Glucosamine-1-phosphate N-acetyltransferase, EC 2.3.1.157
   Acetyl-CoA + D-Glucosamine 1-phosphate → N-Acetyl-D-glucosamine 1-phosphate + CoA + H+  (cytosol)
   Genes: glmU

69. UDP-N-acetylglucosamine diphosphorylase, EC 2.7.7.23
   N-Acetyl-D-glucosamine 1-phosphate + H+ + UTP → Diphosphate + UDP-N-acetyl-D-glucosamine  (cytosol)
   Genes: glmU

70. UDP-N-acetylglucosamine 1-carboxyvinyltransferase, EC 2.5.1.7
   Phosphoenolpyruvate + UDP-N-acetyl-D-glucosamine → Phosphate + UDP-N-acetyl-3-O-(1-carboxyvinyl)-D-glucosamine  (cytosol)
   Genes: murA or WP_007050675.1

71. UDP-N-acetylenolpyruvoylglucosamine reductase, EC 1.3.1.98
   H+ + NADPH + UDP-N-acetyl-3-O-(1-carboxyvinyl)-D-glucosamine → NADP+ + UDP-N-acetylmuramate  (cytosol)
   Genes: murB

72. UDP-N-acetylmuramoyl-L-alanine synthetase, EC 6.3.2.8
   L-Alanine + ATP + UDP-N-acetylmuramate → ADP + H+ + Phosphate + UDP-N-acetylmuramoyl-L-alanine  (cytosol)
   Genes: murC

73. UDP-N-acetylmuramoyl-L-alanyl-D-glutamate synthetase, EC 6.3.2.9
   ATP + D-Glutamate + UDP-N-acetylmuramoyl-L-alanine → ADP + H+ + Phosphate + UDP-N-acetylmuramoyl-L-alanyl-D-glutamate  (cytosol)
   Genes: murD

74. UDP-N-acetylmuramoyl-L-alanyl-D-glutamyl-meso-2,6-diaminopimelate synthetase, EC 6.3.2.13
   Meso-2,6-Diaminoheptanedioate + ATP + UDP-N-acetylmuramoyl-L-alanyl-D-glutamate → ADP + H+ + Phosphate + UDP-N-acetylmuramoyl-L-alanyl-D-gamma-glutamyl-meso-2,6-diaminopimelate  (cytosol)
   Genes: WP_007049921.1 or WP_083781733.1

75. Glutamate racemase, EC 5.1.1.3
   D-Glutamate ⇌ L-Glutamate  (cytosol)
   Genes: murI

76. Murein D,D-carboxypeptidase (murein5p3p) (periplasm), EC 3.4.16.4
   H2O + Two linked disacharide pentapeptide and tripeptide murein units (uncrosslinked, middle of chain) → D-Alanine + Two linked disacharide tetrapeptide and tripeptide murein units (uncrosslinked, middle of chain)  (extracellular space)
   Genes: ANASTE_RS11130 or ANASTE_RS04540

77. Murein polymerizing transglycosylase
   2 Undecaprenyl-diphospho-N-acetylmuramoyl-(N-acetylglucosamine)-L-ala-D-glu-meso-2,6-diaminopimeloyl-D-ala-D-ala → 2 H+ + Two linked disacharide pentapeptide murein units (uncrosslinked, middle of chain) + 2 Undecaprenyl diphosphate  (extracellular space)
   Genes: ANASTE_RS00535

78. Murein crosslinking transpeptidase 1A:(A2pm->D-ala) (periplasm)
   Two linked disacharide pentapeptide murein units (uncrosslinked, middle of chain) → D-Alanine + Two disacharide linked murein units, pentapeptide crosslinked tetrapeptide (A2pm->D-ala) (middle of chain)  (extracellular space)
   Genes: ANASTE_RS00535

79. Murein D,D-carboxypeptidase (murein5px4p) (periplasm), EC 3.4.16.4
   H2O + Two disacharide linked murein units, pentapeptide crosslinked tetrapeptide (A2pm->D-ala) (middle of chain) → D-Alanine + Two disacharide linked murein units, tetrapeptide corsslinked tetrapeptide (A2pm->D-ala) (middle of chain)  (extracellular space)
   Genes: ANASTE_RS11130 or ANASTE_RS04540

80. Murein crosslinking transpeptidase 1B:(A2pm->A2pm) (periplasm)
   Two linked disacharide pentapeptide murein units (uncrosslinked, middle of chain) → D-Alanyl-D-alanine + Two disacharide linked murein units, pentapeptide corsslinked tripeptide (A2pm->A2pm) (middle of chain)  (extracellular space)
   Genes: ANASTE_RS00535

81. Murein D,D-carboxypeptidase (murein5p5p) (periplasm), EC 3.4.16.4
   H2O + Two linked disacharide pentapeptide murein units (uncrosslinked, middle of chain) → D-Alanine + Two linked disacharide pentapeptide and tetrapeptide murein units (uncrosslinked, middle of chain)  (extracellular space)
   Genes: ANASTE_RS11130 or ANASTE_RS04540

82. Murein D,D-carboxypeptidase (murein5p4p) (periplasm), EC 3.4.16.4
   H2O + Two linked disacharide pentapeptide and tetrapeptide murein units (uncrosslinked, middle of chain) → D-Alanine + Two linked disacharide tetrapeptide murein units (uncrosslinked, middle of chain)  (extracellular space)
   Genes: ANASTE_RS11130 or ANASTE_RS04540

83. Murein polymerizing transglycosylase 2 (three linked units)
   Two linked disacharide pentapeptide murein units (uncrosslinked, middle of chain) + Undecaprenyl-diphospho-N-acetylmuramoyl-(N-acetylglucosamine)-L-ala-D-glu-meso-2,6-diaminopimeloyl-D-ala-D-ala → H+ + Three linked disacharide pentapeptide murein units (uncrosslinked, middle of chain) + Undecaprenyl diphosphate  (extracellular space)
   Genes: ANASTE_RS00535

84. Murein crosslinking transpeptidase 1A:(A2pm->D-ala) (periplasm)
   Three linked disacharide pentapeptide murein units (uncrosslinked, middle of chain) → 2 D-Alanine + Three disacharide linked murein units (pentapeptide crosslinked tetrapeptide (A2pm->D-ala) tetrapeptide corsslinked tetrapeptide (A2pm->D-ala)) (middle of chain)  (extracellular space)
   Genes: ANASTE_RS00535

85. Murein D,D-carboxypeptidase (murein5px4px4p) (periplasm), EC 3.4.16.4
   H2O + Three disacharide linked murein units (pentapeptide crosslinked tetrapeptide (A2pm->D-ala) tetrapeptide corsslinked tetrapeptide (A2pm->D-ala)) (middle of chain) → D-Alanine + Three disacharide linked murein units (tetrapeptide crosslinked tetrapeptide (A2pm->D-ala) & tetrapeptide corsslinked tetrapeptide (A2pm->D-ala)) (middle of chain)  (extracellular space)
   Genes: ANASTE_RS11130 or ANASTE_RS04540

86. Undecaprenyl-diphosphatase (periplasm)
   H2O + Undecaprenyl diphosphate → H+ + Phosphate + Undecaprenyl phosphate  (extracellular space)
   Genes: uppP

87. Phosphoglucosamine mutase, EC 5.4.2.10
   D-Glucosamine 1-phosphate ⇌ D-Glucosamine 6-phosphate  (cytosol)
   Genes: glmM

88. Undecaprenyl-diphosphatase
   H2O + Undecaprenyl diphosphate → H+ + Phosphate + Undecaprenyl phosphate  (cytosol)
   Genes: uppP

89. UDPglucose 6-dehydrogenase, EC 1.1.1.22
   H2O + 2 NAD+ + UDPglucose → 3 H+ + 2 NADH + UDP-D-glucuronate  (cytosol)
   Genes: ANASTE_RS05855

Subsystem: Cell Envelope Biosynthesis